Carotenoid biosynthesis - Cyanobacterium sp. IPPAS B-1200
KEGG pathway cyr00906
Organism: Cyanobacterium sp. IPPAS B-1200 (Prokaryotes > Bacteria > Cyanobacteriota > Cyanobacterium)
Derived from the reference map by orthology, which does not show that the pathway is active here.
Only part of this genome's gene assignments is listed here.
Class: Metabolism > Metabolism of terpenoids and polyketides

Zeaxanthin biosynthesis, lycopene => beta-carotene => zeaxanthin (module M01045, complete in this genome):
(1) Lycopene => gamma-Carotene. Reaction R05341.
(2) gamma-Carotene => beta-Carotene. Reaction R03824.
(3) beta-Carotene => beta-Cryptoxanthin. beta-Carotene + 2 Reduced ferredoxin + H+ + Oxygen <=> beta-Cryptoxanthin + 2 Oxidized ferredoxin + H2O (R07558, EC 1.14.13.-). Catalysed by beta-carotene hydroxylase: crtR (A5482_008845).
(4) beta-Cryptoxanthin => Zeaxanthin. beta-Cryptoxanthin + 2 Reduced ferredoxin + H+ + Oxygen <=> Zeaxanthin + 2 Oxidized ferredoxin + H2O (R07559, EC 1.14.13.-). Catalysed by beta-carotene hydroxylase: crtR.

Lycopene biosynthesis, geranylgeranyl-PP => lycopene (module M00097, partly present):
(1) Geranylgeranyl diphosphate => Prephytoene diphosphate. 2 Geranylgeranyl diphosphate <=> Diphosphate + Prephytoene diphosphate (R02065, EC 2.5.1.32). Catalysed by 15-cis-phytoene synthase: crtB (A5482_006145).
(2) Prephytoene diphosphate => 15-cis-Phytoene. Prephytoene diphosphate <=> Diphosphate + 15-cis-Phytoene (R04218, EC 2.5.1.32). Catalysed by 15-cis-phytoene synthase: crtB.
(3) 15-cis-Phytoene => 15,9'-dicis-Phytofluene. 15-cis-Phytoene + Plastoquinone <=> 15,9'-dicis-Phytofluene + Plastoquinol (R09653, EC 1.3.5.5). Catalysed by 15-cis-phytoene desaturase: pds (A5482_006150).
(4) 15,9'-dicis-Phytofluene => 9,15,9'-tricis-zeta-Carotene. 15,9'-dicis-Phytofluene + Plastoquinone <=> 9,15,9'-tricis-zeta-Carotene + Plastoquinol (R09654, EC 1.3.5.5). Catalysed by 15-cis-phytoene desaturase: pds.
(5) 9,15,9'-tricis-zeta-Carotene => 9,9'-dicis-zeta-Carotene. Reaction R09655.
(6) 9,9'-dicis-zeta-Carotene => 7,9,9'-tricis-Neurosporene. 9,9'-dicis-zeta-Carotene + Quinone <=> 7,9,9'-tricis-Neurosporene + Hydroquinone (R09656, EC 1.3.5.6). Catalysed by zeta-carotene desaturase: zds (A5482_005065).
(7) 7,9,9'-tricis-Neurosporene => 7,9,7',9'-tetracis-Lycopene. 7,9,9'-tricis-Neurosporene + Quinone <=> 7,9,7',9'-tetracis-Lycopene + Hydroquinone (R09658, EC 1.3.5.6). Catalysed by zeta-carotene desaturase: zds.
(8) 7,9,7',9'-tetracis-Lycopene <=> Lycopene (R07512, EC 5.2.1.13). Catalysed by prolycopene isomerase: crtH (A5482_009665).
(9) From the product of step 2: 15-cis-Phytoene => all-trans-Phytofluene. Reaction R09692.
(10) all-trans-Phytofluene => all-trans-zeta-Carotene. all-trans-Phytofluene + Acceptor <=> all-trans-zeta-Carotene + Reduced acceptor (R04787, EC 1.3.5.5). Catalysed by 15-cis-phytoene desaturase: pds.
(11) all-trans-zeta-Carotene => all-trans-Neurosporene. all-trans-zeta-Carotene + Reduced acceptor + Oxygen <=> all-trans-Neurosporene + 2 H2O + Acceptor (R04798, EC 1.3.5.6). Catalysed by zeta-carotene desaturase: zds.
(12) all-trans-Neurosporene => Lycopene. all-trans-Neurosporene + Reduced acceptor + Oxygen <=> Lycopene + Acceptor + 2 H2O (R04800, EC 1.3.5.6). Catalysed by zeta-carotene desaturase: zds.

Further reactions:
  beta-Carotene => Echinenone. beta-Carotene + 2 Reduced acceptor + 2 Oxygen <=> Echinenone + 2 Acceptor + 3 H2O (R05345, EC 1.14.99.63). Catalysed by beta-carotene/zeaxanthin 4-ketolase: A5482_010335.
  Echinenone => Canthaxanthin. Echinenone + 2 Reduced acceptor + 2 Oxygen <=> Canthaxanthin + 2 Acceptor + 3 H2O (R07563, EC 1.14.99.63). Catalysed by beta-carotene/zeaxanthin 4-ketolase: A5482_010335.
  Prephytoene diphosphate => 15-cis-Phytoene. Prephytoene diphosphate <=> all-trans-Phytoene + Diphosphate (R07270, EC 2.5.1.32). Catalysed by 15-cis-phytoene synthase: crtB.
  15-cis-Phytoene => all-trans-Phytofluene. all-trans-Phytoene + Acceptor <=> all-trans-Phytofluene + Reduced acceptor (R04786, EC 1.3.5.5). Catalysed by 15-cis-phytoene desaturase: pds.
  (2'S)-Deoxymyxol 2'-alpha-L-fucoside <=> (3R,2'S)-Myxol 2'-alpha-L-fucoside (R07556, EC 1.14.13.-). Catalysed by beta-carotene hydroxylase: crtR.
  (3R,2'S)-Myxol 2'-alpha-L-fucoside => (3S,2'S)-4-Ketomyxol 2'-alpha-L-fucoside. (3R,2'S)-Myxol 2'-alpha-L-fucoside + 2 Reduced acceptor + 2 Oxygen <=> (3S,2'S)-4-Ketomyxol 2'-alpha-L-fucoside + 2 Acceptor + 3 H2O (R07557, EC 1.14.99.64). Catalysed by beta-carotene/zeaxanthin 4-ketolase: A5482_010335.
  (2'S)-Deoxymyxol 2'-(2,4-di-O-methyl-alpha-L-fucoside) <=> (3R,2'S)-Myxol 2'-(2,4-di-O-methyl-alpha-L-fucoside) (R07554, EC 1.14.13.-). Catalysed by beta-carotene hydroxylase: crtR.
  Echinenone => 3'-Hydroxyechinenone. Echinenone + 2 Reduced ferredoxin + H+ + Oxygen <=> 3'-Hydroxyechinenone + 2 Oxidized ferredoxin + H2O (R07561, EC 1.14.13.-). Catalysed by beta-carotene hydroxylase: crtR.
  3'-Hydroxyechinenone => Phoenicoxanthin. 3'-Hydroxyechinenone + 2 Reduced acceptor + 2 Oxygen <=> Phoenicoxanthin + 2 Acceptor + 3 H2O (R07566, EC 1.14.99.64). Catalysed by beta-carotene/zeaxanthin 4-ketolase: A5482_010335.
  Adonixanthin => Astaxanthin. Adonixanthin + 2 Reduced acceptor + 2 Oxygen <=> Astaxanthin + 2 Acceptor + 3 H2O (R07573, EC 1.14.99.64). Catalysed by beta-carotene/zeaxanthin 4-ketolase: A5482_010335.
  3-Hydroxyechinenone => Phoenicoxanthin. 3-Hydroxyechinenone + 2 Reduced acceptor + 2 Oxygen <=> Phoenicoxanthin + 2 Acceptor + 3 H2O (R07567, EC 1.14.99.63). Catalysed by beta-carotene/zeaxanthin 4-ketolase: A5482_010335.
  Zeaxanthin => Adonixanthin. Zeaxanthin + 2 Reduced acceptor + 2 Oxygen <=> Adonixanthin + 2 Acceptor + 3 H2O (R07571, EC 1.14.99.64). Catalysed by beta-carotene/zeaxanthin 4-ketolase: A5482_010335.
  beta-Cryptoxanthin => 3'-Hydroxyechinenone. beta-Cryptoxanthin + 2 Reduced acceptor + 2 Oxygen <=> 3'-Hydroxyechinenone + 2 Acceptor + 3 H2O (R07564, EC 1.14.99.63). Catalysed by beta-carotene/zeaxanthin 4-ketolase: A5482_010335.
  beta-Cryptoxanthin => 3-Hydroxyechinenone. beta-Cryptoxanthin + 2 Reduced acceptor + 2 Oxygen <=> 3-Hydroxyechinenone + 2 Acceptor + 3 H2O (R07565, EC 1.14.99.64). Catalysed by beta-carotene/zeaxanthin 4-ketolase: A5482_010335.

Modules complete in this genome:
  Zeaxanthin biosynthesis, lycopene => beta-carotene => zeaxanthin (M01045)
